One subsystem of Path2Models BMID000000141561, a genome-scale metabolic model of Lactobacillus reuteri (strain ATCC 55730 / SD2112): 26 reactions and 33 genes.
The model assigns no subsystems; reactions are grouped by the KEGG pathway of their KEGG reaction, so a group may be only a fragment of its pathway. Arrows are two-way because the pipeline did not curate directions.

reaction | equation | compartment | EC | gene rule | PMID
ATP:L-aspartate 4-phosphotransferase | ATP + L-aspartate(1-) ⇌ 4-phosphonato-L-aspartic acid(2-) + ADP | intracellular | 2.7.2.4 | HMPREF0538_21854 or MetaCyc_GH1M_1961_MONOMER | -
L-Aspartate-4-semialdehyde:NADP+ oxidoreductase (phosphorylating) | H(+) + 4-phosphonato-L-aspartic acid(2-) + NADPH ⇌ L-aspartate 4-semialdehyde + NADP(+) + phosphate | intracellular | 1.2.1.11 | HMPREF0538_21861 or MetaCyc_GH1M_1968_MONOMER | -
L-Homoserine:NAD+ oxidoreductase | H(+) + NADH(2-) + L-aspartate 4-semialdehyde ⇌ L-homoserine zwitterion + NAD(+) | intracellular | 1.1.1.3 | HMPREF0538_21284 | -
L-homoserine:NADP+ oxidoreductase | H(+) + L-aspartate 4-semialdehyde + NADPH ⇌ L-homoserine zwitterion + NADP(+) | intracellular | 1.1.1.3 | HMPREF0538_21284 or MetaCyc_GH1M_1332_MONOMER | -
Succinyl-CoA:L-homoserine O-succinyltransferase | CoA + O-succinyl-L-homoserinate(1-) ⇌ L-homoserine zwitterion + succinyl-CoA(5-) | intracellular | 2.3.1.46 | HMPREF0538_20980 | -
3-Mercaptolactate:NAD+ oxidoreductase | H(+) + NADH(2-) + 3-mercaptopyruvate ⇌ NAD(+) + 3-Mercaptolactate | intracellular | 1.1.1.27 | HMPREF0538_20286 or HMPREF0538_20655 or HMPREF0538_21370 or HMPREF0538_21969 or HMPREF0538_22172 | -
Methylthioadenosine methylthioribohydrolase | adenine + 5-S-methyl-5-thio-alpha-D-ribofuranose ⇌ 5'-S-methyl-5'-thioadenosine + H2O | intracellular | 3.2.2.16, 3.2.2.9 | HMPREF0538_21845 | -
L-cystathionine L-homocysteine-lyase (deaminating; pyruvate-forming) | H2O + L-cystathionine dizwitterion ⇌ homocysteine zwitterion + NH4(+) + pyruvate | intracellular | 4.4.1.8 | HMPREF0538_21498 or MetaCyc_GH1M_1566_MONOMER | -
S-Adenosyl-L-methionine:L-homocysteine S-methyltransferase | H(+) + S-adenosyl-L-homocysteine + L-methionine zwitterion ⇌ homocysteine zwitterion + S-adenosyl-L-methionine | intracellular | 2.1.1.-, 2.1.1.10 | HMPREF0538_20070 | -
ATP:L-methionine S-adenosyltransferase | H2O + ATP + L-methionine zwitterion ⇌ diphosphate(3-) + S-adenosyl-L-methionine + phosphate | intracellular | 2.5.1.6 | HMPREF0538_20310 or MetaCyc_GH1M_325_MONOMER | -
S-Adenosyl-L-methionine:DNA (cytosine-5-)-methyltransferase | H(+) + a DNA 5-methylcytosine + S-adenosyl-L-homocysteine ⇌ DNA-Cytosines + S-adenosyl-L-methionine | intracellular | 2.1.1.37 | MetaCyc_GH1M_514_MONOMER or MetaCyc_GH1M_559_MONOMER | -
S-(5-deoxy-D-ribos-5-yl)-L-homocysteine homocysteine-lyase [(4S)-4,5-dihydroxypentan-2,3-dione-forming] | homocysteine zwitterion + (S)-4,5-dihydroxypentane-2,3-dione ⇌ S-(5-deoxy-D-ribos-5-yl)-L-homocysteine zwitterion | intracellular | 4.4.1.21 | HMPREF0538_20734 or MetaCyc_GH1M_777_MONOMER | -
S-Adenosyl-L-homocysteine homocysteinylribohydrolase | adenine + S-(5-deoxy-D-ribos-5-yl)-L-homocysteine zwitterion ⇌ S-adenosyl-L-homocysteine + H2O | intracellular | 3.2.2.9 | HMPREF0538_21845 or MetaCyc_GH1M_1952_MONOMER | -
5-Methyltetrahydrofolate:L-homocysteine S-methyltransferase | L-methionine zwitterion + (6S)-5,6,7,8-tetrahydrofolate ⇌ homocysteine zwitterion + 5-methyltetrahydrofolate(2-) | intracellular | 2.1.1.13, 2.1.1.14 | HMPREF0538_20070 | -
Trimethylaminoacetate:L-homosysteine S-methyltransferase | homocysteine zwitterion + betaine ⇌ N,N-dimethylglycine zwitterion + L-methionine zwitterion | intracellular | 2.1.1.5 | HMPREF0538_20070 | -
R07396 | 4-methylthio-2-oxobutanoate + L-glutamate ⇌ 2-oxoglutarate + L-methionine zwitterion | intracellular | 2.6.1.2, 2.6.1.42, 2.6.1.5, 2.6.1.57, 2.6.1.6, 2.6.1.73 | HMPREF0538_21555 | -
L-cysteate:2-oxoglutarate aminotransferase | 2-oxoglutarate + L-cysteate(1-) ⇌ 3-sulfonatopyruvate(2-) + L-glutamate | intracellular | 2.6.1.1 | MetaCyc_GH1M_2107_MONOMER | -
L-Methionine:oxygen oxidoreductase (deaminating) | H2O + dioxygen + L-methionine zwitterion ⇌ NH4(+) + hydrogen peroxide + 4-methylthio-2-oxobutanoate | intracellular | 1.4.3.2 | HMPREF0538_21555 | -
L-Cystine L-Cysteine-lyase (deaminating) | H2O + L-cystine zwitterion ⇌ NH4(+) + pyruvate + 3-disulfanyl-L-alanine zwitterion | intracellular | 4.4.1.1, 4.4.1.8 | HMPREF0538_21498 | -
L-Cysteine hydrogen-sulfide-lyase (deaminating; pyruvate-forming) | H2O + L-cysteine zwitterion ⇌ H(+) + NH4(+) + pyruvate + hydrogen sulfide | intracellular | 4.1.99.1, 4.4.1.1, 4.4.1.8 | HMPREF0538_21498 | -
O3-acetyl-L-serine:hydrogen-sulfide 2-amino-2-carboxyethyltransferase | acetate + L-cysteine zwitterion ⇌ O-acetyl-L-serine zwitterion + hydrogen sulfide | intracellular | 2.5.1.47, 2.5.1.49, 2.5.1.65, 4.2.99.8 | HMPREF0538_20688 or HMPREF0538_20981 or MetaCyc_GH1M_728_MONOMER or MetaCyc_GH1M_1024_MONOMER | -
O3-Acetyl-L-serine acetate-lyase (adding hydrogen sulfide) | H(+) + S-sulfo-L-cysteine + acetate ⇌ trioxidosulfanidosulfate(1-) + O-acetyl-L-serine zwitterion | intracellular | 2.5.1.47, 2.5.1.48 | MetaCyc_GH1M_728_MONOMER or MetaCyc_GH1M_1024_MONOMER | -
acetyl-CoA:L-serine O-acetyltransferase | CoA + O-acetyl-L-serine zwitterion ⇌ acetyl-CoA(4-) + L-serine | intracellular | 2.3.1.30 | MetaCyc_GH1M_1963_MONOMER | -
L-Serine hydro-lyase | 2-aminoacrylic acid + H2O ⇌ L-serine | intracellular | 4.3.1.17 | HMPREF0538_20126 or HMPREF0538_20127 | -
5-Methyltetrahydropteroyltri-L-glutamate:L-homocysteine S-methyltransferase | homocysteine zwitterion + 5-methyltetrahydropteroyltri-L-glutamate(4-) ⇌ tetrahydropteroyltri-L-glutamate(4-) + L-methionine zwitterion | intracellular | 2.1.1.14 | HMPREF0538_20070 or MetaCyc_GH1M_147_MONOMER | -
O-Succinyl-L-homoserine succinate-lyase (adding cysteine) | H(+) + succinate(2-) + L-cystathionine dizwitterion ⇌ L-cysteine zwitterion + O-succinyl-L-homoserinate(1-) | intracellular | 2.5.1.48, 4.2.99.9 | MetaCyc_GH1M_1566_MONOMER | -

Subsystem: Cysteine and methionine metabolism